One subsystem of tissueModel_scramble (opencobra/cobratoolbox), a genome-scale metabolic model of Homo sapiens: 6 reactions and 4 genes.

1. Adenosine deaminase, EC 3.5.4.4
   Adenosine + H2O + H+ → Inosine + Ammonium  (cytosol)
   Genes: ADA

2. Purine-nucleoside phosphorylase (Inosine), EC 2.4.2.1, 2.4.2.15
   Inosine + Phosphate → Hypoxanthine + Alpha-D-Ribose 1-phosphate  (cytosol)
   Genes: PNP

3. 5'-nucleotidase (IMP), EC 3.1.3.5, 3.1.3.99
   H2O + IMP C10H11N4O8P → Inosine + Phosphate  (cytosol)
   Genes: (NT5C2) or (NT5C1B) or (NT5C1B)

4. Purine-nucleoside phosphorylase (Guanosine), EC 2.4.2.1, 2.4.2.15
   Guanosine + Phosphate → Guanine + Alpha-D-Ribose 1-phosphate  (cytosol)
   Genes: PNP

5. Purine-nucleoside phosphorylase (Deoxyguanosine), EC 2.4.2.1, 2.4.2.4
   Deoxyguanosine + Phosphate → 2-Deoxy-D-ribose 1-phosphate + Guanine  (cytosol)
   Genes: PNP

6. Purine-nucleoside phosphorylase (Deoxyinosine), EC 2.4.2.1, 2.4.2.4
   Deoxyinosine + Phosphate → 2-Deoxy-D-ribose 1-phosphate + Hypoxanthine  (cytosol)
   Genes: PNP

Subsystem: Purine Catabolism